One subsystem of KBase model GCF_000016525.1, a genome-scale metabolic model of Methanobrevibacter smithii ATCC 35061: 10 reactions and 2 genes.
The model file names no subsystems; reactions are grouped by the subsystem or pathway that their identifiers have in BiGG, VMH, KEGG or MetaCyc, so a group may be only a fragment of its pathway.

- L-Glutamine + Chorismate ⇌ L-Glutamate + ADC in the cytosol. chorismate:L-glutamine aminotransferase (EC 2.6.1.85), encoded by MSM_RS05790.
- ATP + L-Glutamate + Dihydropteroate → ADP + Phosphate + H+ + Dihydrofolate in the cytosol. 7,8-dihydropteroate:L-glutamate ligase (ADP-forming) (EC 6.3.2.12, 6.3.2.17), no gene assigned.
- ADC → Pyruvate + H+ + ABEE in the cytosol. 4-amino-4-deoxychorismate pyruvate-lyase (EC 4.1.3.38), no gene assigned.
- ABEE + 6-hydroxymethyl dihydropterin → H2O + Dihydropteroate in the cytosol. 2-amino-4-hydroxy-6-hydroxymethyl-7,8-dihydropteridine:4-aminobenzoate 2-amino-4-hydroxydihydropteridine-6-methenyltransferase (EC 2.5.1.15), no gene assigned.
- H2O + GTP → Formamidopyrimidine nucleoside triphosphate in the cytosol. GTP 8,9-hydrolase (EC 3.5.4.16), encoded by mptA [MSM_RS05200].
- H2O + Formamidopyrimidine nucleoside triphosphate ⇌ Formate + H+ + 2,5-Diaminopyrimidine nucleoside triphosphate in the cytosol. formamidopyrimidine nucleoside triphosphate amidohydrolase (EC 3.5.4.16), encoded by mptA [MSM_RS05200].
- 2,5-Diaminopyrimidine nucleoside triphosphate ⇌ 2,5-Diamino-6-(5'-triphosphoryl-3',4'-trihydroxy-2'-oxopentyl)- amino-4-oxopyrimidine in the cytosol. 2,5-Diaminopyrimidine nucleoside triphosphate mutase (EC 3.5.4.16), encoded by mptA [MSM_RS05200].
- 2,5-Diamino-6-(5'-triphosphoryl-3',4'-trihydroxy-2'-oxopentyl)- amino-4-oxopyrimidine → H2O + 7,8-Dihydroneopterin 3'-triphosphate in the cytosol. 2-Amino-4-hydroxy-6-(erythro-1,2,3-trihydroxypropyl) dihydropteridine triphosphate hydrolase (EC 3.5.4.16), encoded by mptA [MSM_RS05200].
- 3 H2O + 7,8-Dihydroneopterin 3'-triphosphate → 3 Phosphate + 3 H+ + Dihydroneopterin in the cytosol. 2-Amino-4-hydroxy-6-(erythro-1,2,3-trihydroxypropyl) dihydropteridine triphosphate phosphohydrolase (alkaline optimum) (EC 3.1.3.1), no gene assigned.
- Dihydroneopterin → Glycolaldehyde + 6-hydroxymethyl dihydropterin in the cytosol. 2-amino-4-hydroxy-6-(D-erythro-1,2,3-trihydroxypropyl)-7,8-dihydropteridine glycolaldehyde-lyase (EC 4.1.2.25), no gene assigned.

Genes: mptA, MSM_RS05790

Subsystem: Folate biosynthesis